# Cardiolipin Biosynthesis CL(12:0/i-16:0/17:0/22:0) (SMP0621089)

Organism: Rattus norvegicus
Category: Metabolite Pathway / Metabolic
Propagated by homology from SMP0194162

## Summary
Cardiolipin (CL) is an important component of the inner mitochondrial membrane where it constitutes about 20% of the total lipid composition. It is essential for the optimal function of numerous enzymes that are involved in mitochondrial energy metabolism (Wikipedia). Cardiolipin biosynthesis occurs mainly in the mitochondria, but there also exists an alternative synthesis route for CDP-diacylglycerol that takes place in the endoplasmic reticulum. This second route may supplement this pathway. All membrane-localized enzymes are coloured dark green in the image. First, dihydroxyacetone phosphate (or glycerone phosphate) from glycolysis is used by the cytosolic enzyme glycerol-3-phosphate dehydrogenase [NAD(+)] to synthesize sn-glycerol 3-phosphate. Second, the mitochondrial outer membrane enzyme glycerol-3-phosphate acyltransferase esterifies an acyl-group to the sn-1 position of sn-glycerol 3-phosphate to form 1-acyl-sn-glycerol 3-phosphate (lysophosphatidic acid or LPA). Third, the enzyme 1-acyl-sn-glycerol-3-phosphate acyltransferase converts LPA into phosphatidic acid (PA or 1,2-diacyl-sn-glycerol 3-phosphate) by esterifying an acyl-group to the sn-2 position of the glycerol backbone. PA is then transferred to the inner mitochondrial membrane to continue cardiolipin synthesis. Fourth, magnesium-dependent phosphatidate cytidylyltransferase catalyzes the conversion of PA into CDP-diacylglycerol. Fifth, CDP-diacylglycerol--glycerol-3-phosphate 3-phosphatidyltransferase synthesizes phosphatidylglycerophosphate (PGP). Sixth, phosphatidylglycerophosphatase and protein-tyrosine phosphatase dephosphorylates PGP to form phosphatidylglycerol (PG). Last, cardiolipin synthase catalyzes the synthesis of cardiolipin by transferring a phosphatidyl group from a second CDP-diacylglycerol to PG. It requires a divalent metal cation cofactor.

## References
PMID 15057822, PMID 22673903, PMID 15489334, PMID 15632090